One subsystem of 1101_or_mb1_mdr_rdr_dp_mb2_lib_bz_fix (JorgeAEP/JorgeEspejel_MasterThesis), a genome-scale metabolic model of an organism or community that the file does not name: 24 reactions and 22 genes.
The model file names no subsystems; reactions are grouped by the subsystem or pathway that their identifiers have in BiGG, VMH, KEGG or MetaCyc, so a group may be only a fragment of its pathway.

1. Homoserine O-succinyltransferase, EC 2.3.1.46
   L-Homoserine + Succinyl-CoA → CoA + O-Succinyl-L-homoserine  (cytosol)
   Genes: HAOEBK_05676

2. O-succinylhomoserine lyase (L-cysteine), EC 2.5.1.48
   L-Cysteine + O-Succinyl-L-homoserine → L-Cystathionine + H+ + Succinate  (cytosol)
   Genes: HAOEBK_00104 or HAOEBK_03433

3. Cystathionine b-lyase, EC 4.4.1.8
   L-Cystathionine + H2O → L-Homocysteine + Ammonium + Pyruvate  (cytosol)
   Genes: HAOEBK_03854

4. Adenosylhomocysteinase, EC 3.3.1.1
   S-Adenosyl-L-homocysteine + H2O ⇌ Adenosine + L-Homocysteine  (cytosol)
   Genes: HAOEBK_05906

5. Homocysteine S-methyltransferase, EC 2.1.1.10
   S-Adenosyl-L-methionine + L-Homocysteine → S-Adenosyl-L-homocysteine + H+ + L-Methionine  (cytosol)
   Genes: HAOEBK_04283 or HAOEBK_04478

6. S-adenosylhomocysteine nucleosidase, EC 3.2.2.9
   S-Adenosyl-L-homocysteine + H2O → Adenine + S-Ribosyl-L-homocysteine  (cytosol)
   Genes: HAOEBK_02181

7. S-ribosylhomocysteine cleavage enzyme, EC 4.4.1.21
   S-Ribosyl-L-homocysteine → 4,5-dihydroxy-2,3-pentanedione + L-Homocysteine  (cytosol)

8. Autoinducer-2 kinase
   ATP + 4,5-dihydroxy-2,3-pentanedione → ADP + (4S)-4-hydroxy-5-phosphonooxypentane-2,3-dione + H+  (cytosol)
   Genes: HAOEBK_00594

9. Phospho-AI-2 isomerase
   (4S)-4-hydroxy-5-phosphonooxypentane-2,3-dione → 3-hydroxy-5-phosphonooxypentane-2,4-dione  (cytosol)
   Genes: HAOEBK_00593

10. 3-hydroxy-2,4-pentadione 5-phosphate thiolase
   CoA + 3-hydroxy-5-phosphonooxypentane-2,4-dione → Acetyl-CoA + Dihydroxyacetone phosphate  (cytosol)

11. Homoserine O trans acetylase, EC 2.3.1.31
   Acetyl-CoA + L-Homoserine → O Acetyl L homoserine + CoA  (cytosol)
   Genes: HAOEBK_03433 or HAOEBK_05676

12. O acetylhomoserine  thiol  lyase, EC 2.5.1.49
   O Acetyl L homoserine + Hydrogen sulfide → Acetate + H+ + L-Homocysteine  (cytosol)
   Genes: HAOEBK_00104 or HAOEBK_03433

13. Metb1 (rev), EC 2.5.1.48
   O Acetyl L homoserine + L-Cysteine ⇌ Acetate + L-Cystathionine + H+  (cytosol)
   Genes: HAOEBK_00104

14. Methionine synthase, EC 2.1.1.13
   5-Methyltetrahydrofolate + L-Homocysteine → H+ + L-Methionine + 5,6,7,8-Tetrahydrofolate  (cytosol)
   Genes: HAOEBK_04283 or HAOEBK_05744 or HAOEBK_06088

15. Methionine adenosyltransferase, EC 2.5.1.6
   ATP + H2O + L-Methionine → S-Adenosyl-L-methionine + Phosphate + Diphosphate  (cytosol)
   Genes: HAOEBK_02274

16. Cytosine 5 methyltransferase, EC 2.1.1.37
   S-Adenosyl-L-methionine + Cytosine ⇌ 5-Methylcytosine + S-Adenosyl-L-homocysteine + H+  (cytosol)

17. Methionine g lyase, EC 4.4.1.11
   H2O + L-Methionine → 2-Oxobutanoate + Methanethiol + Ammonium  (cytosol)
   Genes: HAOEBK_01201

18. Methionine oxidation (spontaneous)
   Hydrogen peroxide + L-Methionine → H2O + L-Methionine Sulfoxide  (cytosol)
   Genes: none (spontaneous)

19. L-methionine-S-oxide reductase, EC 1.8.4.13, 1.8.4.14
   L-Methionine Sulfoxide + Reduced thioredoxin → H2O + L-Methionine + Oxidized thioredoxin  (cytosol)
   Genes: HAOEBK_02037 or HAOEBK_02965 or HAOEBK_02975 or HAOEBK_05900 or (HAOEBK_02037 and HAOEBK_05693) or (HAOEBK_02037 and HAOEBK_05900) or (HAOEBK_02975 and HAOEBK_05693) or (HAOEBK_02975 and HAOEBK_05900)

20. Methionine oxidation 2 (spontaneous)
   Hydrogen peroxide + L-Methionine → H2O + L-methionine-R-sulfoxide  (cytosol)
   Genes: none (spontaneous)

21. L-methionine-R-sulfoxide reductase, EC 1.8.4.14
   L-methionine-R-sulfoxide + Reduced thioredoxin → H2O + L-Methionine + Oxidized thioredoxin  (cytosol)
   Genes: HAOEBK_02037 or HAOEBK_02965 or HAOEBK_02975 or HAOEBK_03085 or HAOEBK_05900 or (HAOEBK_02037 and HAOEBK_05693) or (HAOEBK_02037 and HAOEBK_05900) or (HAOEBK_02975 and HAOEBK_05693) or (HAOEBK_02975 and HAOEBK_05900) or (HAOEBK_03085 and HAOEBK_05900)

22. MS_1
   L-Homocysteine + 5 Methyltetrahydropteroyltri L glutamate C25H36N8O12 ⇌ Tetrahydropteroyltri L glutamate C24H34N8O12 + L-Methionine  (cytosol)
   Genes: HAOEBK_03388

23. O-succinylhomoserine lyase (H2S), EC 2.5.1.-, 2.5.1.48
   Hydrogen sulfide + O-Succinyl-L-homoserine ⇌ H+ + L-Homocysteine + Succinate  (cytosol)
   Genes: HAOEBK_00104 or HAOEBK_02345 or HAOEBK_03433

24. O succinylhomoserine lyase  elimination   reversible, EC 2.5.1.48, 4.2.99.9
   H2O + O-Succinyl-L-homoserine → 2-Oxobutanoate + H+ + Ammonium + Succinate  (cytosol)
   Genes: HAOEBK_00104

Genes: HAOEBK_02181, HAOEBK_05906, HAOEBK_00104, HAOEBK_03433, HAOEBK_00594, HAOEBK_03854, HAOEBK_04283, HAOEBK_04478, HAOEBK_05676, HAOEBK_02274, HAOEBK_01201, HAOEBK_05744, HAOEBK_06088, HAOEBK_02037, HAOEBK_02965, HAOEBK_02975, HAOEBK_05900, HAOEBK_05693, HAOEBK_03085, HAOEBK_03388, HAOEBK_00593, HAOEBK_02345

Subsystem: Methionine Metabolism